One subsystem of iMK1208_HW_corrected (Streptomyces_coelicolor-GEM), a genome-scale metabolic model of Streptomyces coelicolor A3(2): 7 reactions and 12 genes.

1. acetate kinase, EC 2.7.2.1
   ATP + Acetate <=> ADP + Acetyl phosphate  (cytoplasm)
   Genes: SCO5424

2. phosphotransacetylase, EC 2.3.1.8
   Acetyl-CoA + Phosphate <=> CoA + Acetyl phosphate  (cytoplasm)
   Genes: SCO5425

3. acetyl-CoA synthetase, EC 6.2.1.1
   CoA + ATP + Acetate => Acetyl-CoA + AMP + Diphosphate  (cytoplasm)
   Genes: SCO3563

4. alcohol dehydrogenase (ethanol), EC 1.1.1.1
   NAD+ + Ethanol <=> H+ + NADH + Acetaldehyde  (cytoplasm)
   Genes: SCO0199 or SCO0259 or SCO5262 or SCO7362

5. alcohol dehydrogenase (ethanol, NADP), EC 1.1.1.2
   NADP+ + Ethanol <=> NADPH + H+ + Acetaldehyde  (cytoplasm)
   Genes: SCO4945 or SCO4271

6. D-lactate dehydrogenase, EC 1.1.1.28
   NAD+ + D-Lactate <=> H+ + NADH + Pyruvate  (cytoplasm)
   Genes: SCO2118 or SCO3594

7. pyruvate carboxylase, EC 6.4.1.1
   Pyruvate + ATP + Bicarbonate => H+ + Oxaloacetate + ADP + Phosphate  (cytoplasm)
   Genes: SCO0546

Genes: SCO5424, SCO3563, SCO0199, SCO0259, SCO5262, SCO7362, SCO4945, SCO4271, SCO2118, SCO3594, SCO0546, SCO5425

Subsystem: Pyruvate Metabolism